One subsystem of S. aureus iSB619 (desmondlun/MOST), a genome-scale metabolic model of Staphylococcus aureus subsp. aureus N315: 3 reactions and 2 genes.

1. histidinol-phosphatase, EC 3.1.3.15
   H2O + L-Histidinol phosphate => L-Histidinol + Phosphate  (model)

2. histidinol dehydrogenase, EC 1.1.1.23
   H2O + L-Histidinol + 2 NAD+ => 3 H+ + L-Histidine + 2 NADH  (model)
   Genes: SA2470

3. phosphoribosyl-ATP pyrophosphatase, EC 3.6.1.31
   H2O + 1-(5-Phosphoribosyl)-ATP => H+ + Diphosphate + 1-(5-Phosphoribosyl)-AMP  (model)
   Genes: SA2464

Subsystem: Histidine Metabolism